544581.4 (emmamglass/ProbioticsAndWomensHealth): Transport
Organism: Actinomyces johnsonii
38 reactions.
The model file names no subsystems; reactions are grouped by the subsystem or pathway that their identifiers have in BiGG, VMH, KEGG or MetaCyc, so a group may be only a fragment of its pathway.

- Thiamin [extracellular] ⇌ Thiamin [cytosol]. Thiamine transport via diffusion (extracellular to periplasm), no gene assigned.
- Mg [extracellular] ⇌ Mg [cytosol]. magnesium transport in/out via permease (no H+) (EC 1.A.35.-.-), no gene assigned.
- 2 H+ [extracellular] + 2 L-Histidine [extracellular] ⇌ 2 H+ [cytosol] + 2 L-Histidine [cytosol]. Cotransport of L-histidine and H+, no gene assigned.
- L-Valine [extracellular] + H+ [extracellular] ⇌ H+ [cytosol] + L-Valine [cytosol]. Trans-Rxnbwi-115637.Ce.Maizeexp.Val_Val, no gene assigned.
- 2 Cl- [extracellular] + H+ [extracellular] ⇌ H+ [cytosol] + 2 Cl- [cytosol]. Chloride/Proton Antiport, no gene assigned.
- Deoxycytidine [extracellular] ⇌ Deoxycytidine [cytosol]. deoxycytidine transport via diffusion (extracellular to periplasm), no gene assigned.
- Citrulline [extracellular] ⇌ Citrulline [cytosol]. TRANS-RXN-227.cm, no gene assigned.
- Mn2+ [extracellular] ⇌ Mn2+ [cytosol]. manganese transport in via permease (no H+), no gene assigned.
- 2 H+ [extracellular] + 2 L-Cysteine [extracellular] ⇌ 2 H+ [cytosol] + 2 L-Cysteine [cytosol]. Cotransport of L-cysteine and H+, no gene assigned.
- L-Tryptophan [extracellular] ⇌ L-Tryptophan [cytosol]. tryptophan uptake, no gene assigned.
- Sulfate [extracellular] + H+ [extracellular] ⇌ Sulfate [cytosol] + H+ [cytosol]. sulfate transport in via proton symport (EC 2.A.53.-.-), no gene assigned.
- Sulfate [extracellular] + 2 Na+ [extracellular] ⇌ Sulfate [cytosol] + 2 Na+ [cytosol]. sulfate transport via sodium symport, no gene assigned.
- L-Proline [extracellular] ⇌ L-Proline [cytosol]. L-proline transport via diffusion (extracellular to periplasm), no gene assigned.
- Ca2+ [extracellular] ⇌ Ca2+ [cytosol]. calcium (Ca+2) transport via diffusion (extracellular to periplasm), no gene assigned.
- L-Tyrosine [extracellular] + H+ [extracellular] ⇌ H+ [cytosol] + L-Tyrosine [cytosol]. Trans-Rxnbwi-115637.Ce.Maizeexp.Tyr_Tyr (EC 2.A.3.1.-), no gene assigned.
- Pyridoxol [extracellular] + H2O [cytosol] + ATP [cytosol] → ADP [cytosol] + Phosphate [cytosol] + H+ [cytosol] + Pyridoxol [cytosol]. Pyridoxine active transporter, no gene assigned.
- 2 L-Methionine [extracellular] + 2 H+ [extracellular] ⇌ 2 L-Methionine [cytosol] + 2 H+ [cytosol]. Cotransport of L-methionine and H+, no gene assigned.
- L-Proline [extracellular] + H2O [extracellular] + ATP [cytosol] → ADP [cytosol] + Phosphate [cytosol] + H+ [cytosol] + L-Proline [cytosol]. Nonpolar-Amino-Acid-Transporting Atpase (EC 3.6.3.22), no gene assigned.
- BIOT [extracellular] ⇌ BIOT [cytosol]. TRANS-RXN0-240.cp, no gene assigned.
- H+ [extracellular] + Nicotinamide [extracellular] ⇌ H+ [cytosol] + Nicotinamide [cytosol]. rxn11334, no gene assigned.
- Riboflavin [extracellular] + H+ [extracellular] ⇌ H+ [cytosol] + Riboflavin [cytosol]. Riboflavin Transport In Via Proton Symport, no gene assigned.
- Adenosine [extracellular] ⇌ Adenosine [cytosol]. adenosine transport via diffusion (extracellular to periplasm), no gene assigned.
- 2 H+ [extracellular] + 2 L-Leucine [extracellular] ⇌ 2 H+ [cytosol] + 2 L-Leucine [cytosol]. Cotransport of L-leucine and H+, no gene assigned.
- 3 ADP [cytosol] + 3 Phosphate [extracellular] + 14 H+ [extracellular] ⇌ 3 H2O [cytosol] + 3 ATP [cytosol] + 11 H+ [cytosol]. Light_rxn_2, no gene assigned.
- 2 NADPH [cytosol] + O2 [cytosol] + 14 H+ [cytosol] → 2 H2O [extracellular] + 2 NADP [cytosol] + 12 H+ [extracellular]. Light_rxn_1, no gene assigned.
- 2 L-Phenylalanine [extracellular] + 2 H+ [extracellular] ⇌ 2 L-Phenylalanine [cytosol] + 2 H+ [cytosol]. Cotransport of L-phenylalanine and H+, no gene assigned.
- Folate [extracellular] + H+ [extracellular] ⇌ H+ [cytosol] + Folate [cytosol]. Folate Transport Via Proton Simport, no gene assigned.
- H+ [extracellular] + Co2+ [extracellular] ⇌ H+ [cytosol] + Co2+ [cytosol]. cobalt (Co+2) transport out via proton antiport (periplasm), no gene assigned.
- 2 Glycine [extracellular] + 2 H+ [extracellular] ⇌ 2 Glycine [cytosol] + 2 H+ [cytosol]. Cotransport of L-glycine and H+, no gene assigned.
- 2 L-Serine [extracellular] + 2 H+ [extracellular] ⇌ 2 L-Serine [cytosol] + 2 H+ [cytosol]. Cotransport of L-serine and H+, no gene assigned.
- L-Glutamate [extracellular] + L-Aspartate [extracellular] ⇌ L-Glutamate [cytosol] + L-Aspartate [cytosol]. aspartate-glutamate peroxisomal shuttle, no gene assigned.
- L-Isoleucine [extracellular] + Na+ [extracellular] ⇌ L-Isoleucine [cytosol] + Na+ [cytosol]. L-Isoleucine Transport In Via Sodium Symport, no gene assigned.
- L-Lysine [extracellular] ⇌ L-Lysine [cytosol]. L-lysine transport via diffusion (extracellular to periplasm), no gene assigned.
- D-Glucose [extracellular] ⇌ D-Glucose [cytosol]. glucose transport via diffusion (extracellular to periplasm), no gene assigned.
- H+ [extracellular] + L-Asparagine [extracellular] ⇌ H+ [cytosol] + L-Asparagine [cytosol]. Trans-Rxnbwi-115637.Ce.Maizeexp.Asn_Asn, no gene assigned.
- L-Arginine [extracellular] + L-Glutamine [extracellular] ⇌ L-Arginine [cytosol] + L-Glutamine [cytosol]. sodium independent glutamine/arginine exchange, no gene assigned.
- H+ [extracellular] + L-Threonine [extracellular] ⇌ H+ [cytosol] + L-Threonine [cytosol]. Trans-Rxnbwi-115637.Ce.Maizeexp.Thr_Thr, no gene assigned.
- 2 L-Alanine [extracellular] + 2 H+ [extracellular] ⇌ 2 L-Alanine [cytosol] + 2 H+ [cytosol]. Cotransport of L-alanine and H+, no gene assigned.